A KEGG organism pathway
Organism: Marinobacter similis (Prokaryotes > Bacteria > other Gammaproteobacteria > Marinobacter) (part 1 of 5)
The steps and any description are KEGG's general ones. This genome's genes are matched to them by orthology.

Reaction sequence 1 (genes listed for only part of it):
(1) Palmitoyl-CoA <=> trans-Hexadec-2-enoyl-CoA. Palmitoyl-CoA + FAD <=> trans-Hexadec-2-enoyl-CoA + FADH2 (R01279, EC 1.3.8.7, 1.3.8.8). Catalysed by acyl-CoA dehydrogenase: AU14_09775, AU14_16170, AU14_18630; long-chain-acyl-CoA dehydrogenase: AU14_09035, AU14_10405.
(2) trans-Hexadec-2-enoyl-CoA <=> (S)-3-Hydroxyhexadecanoyl-CoA. (S)-3-Hydroxyhexadecanoyl-CoA <=> trans-Hexadec-2-enoyl-CoA + H2O (R04738, EC 4.2.1.17). Catalysed by enoyl-CoA hydratase: AU14_15340; 3-hydroxyacyl-CoA dehydrogenase / enoyl-CoA hydratase / 3-hydroxybutyryl-CoA epimerase / enoyl-CoA isomerase: fadB (AU14_02990).
(3) (S)-3-Hydroxyhexadecanoyl-CoA <=> 3-Oxopalmitoyl-CoA. (S)-3-Hydroxyhexadecanoyl-CoA + NAD+ <=> 3-Oxopalmitoyl-CoA + NADH + H+ (R04737, EC 1.1.1.35). Catalysed by 3-hydroxyacyl-CoA dehydrogenase / enoyl-CoA hydratase / 3-hydroxybutyryl-CoA epimerase / enoyl-CoA isomerase: fadB; 3-hydroxyacyl-CoA dehydrogenase: AU14_10575.
(4) 3-Oxopalmitoyl-CoA <=> Tetradecanoyl-CoA + Acetyl-CoA. Reaction R03991. No gene is listed for this step.
(5) Tetradecanoyl-CoA <=> trans-Tetradec-2-enoyl-CoA. Tetradecanoyl-CoA + FAD <=> trans-Tetradec-2-enoyl-CoA + FADH2 (R03990, EC 1.3.8.7, 1.3.8.8). Catalysed by acyl-CoA dehydrogenase: AU14_09775, AU14_16170, AU14_18630; long-chain-acyl-CoA dehydrogenase: AU14_09035, AU14_10405.
(6) trans-Tetradec-2-enoyl-CoA <=> (S)-3-Hydroxytetradecanoyl-CoA. (S)-3-Hydroxytetradecanoyl-CoA <=> trans-Tetradec-2-enoyl-CoA + H2O (R04740, EC 4.2.1.17). Catalysed by enoyl-CoA hydratase: AU14_15340; 3-hydroxyacyl-CoA dehydrogenase / enoyl-CoA hydratase / 3-hydroxybutyryl-CoA epimerase / enoyl-CoA isomerase: fadB.
(7) (S)-3-Hydroxytetradecanoyl-CoA <=> 3-Oxotetradecanoyl-CoA. (S)-3-Hydroxytetradecanoyl-CoA + NAD+ <=> 3-Oxotetradecanoyl-CoA + NADH (R04739, EC 1.1.1.35). Catalysed by 3-hydroxyacyl-CoA dehydrogenase / enoyl-CoA hydratase / 3-hydroxybutyryl-CoA epimerase / enoyl-CoA isomerase: fadB; 3-hydroxyacyl-CoA dehydrogenase: AU14_10575.
(8) 3-Oxotetradecanoyl-CoA <=> Lauroyl-CoA + Acetyl-CoA. Reaction R03858. No gene is listed for this step.
(9) Lauroyl-CoA <=> 2-trans-Dodecenoyl-CoA. Lauroyl-CoA + FAD <=> 2-trans-Dodecenoyl-CoA + FADH2 (R03857, EC 1.3.8.7, 1.3.8.8). Catalysed by acyl-CoA dehydrogenase: AU14_09775, AU14_16170, AU14_18630; long-chain-acyl-CoA dehydrogenase: AU14_09035, AU14_10405.
(10) 2-trans-Dodecenoyl-CoA <=> (S)-3-Hydroxydodecanoyl-CoA. (S)-3-Hydroxydodecanoyl-CoA <=> 2-trans-Dodecenoyl-CoA + H2O (R04170, EC 4.2.1.17). Catalysed by enoyl-CoA hydratase: AU14_15340; 3-hydroxyacyl-CoA dehydrogenase / enoyl-CoA hydratase / 3-hydroxybutyryl-CoA epimerase / enoyl-CoA isomerase: fadB.
(11) (S)-3-Hydroxydodecanoyl-CoA <=> 3-Oxododecanoyl-CoA. (S)-3-Hydroxydodecanoyl-CoA + NAD+ <=> 3-Oxododecanoyl-CoA + NADH + H+ (R04741, EC 1.1.1.35). Catalysed by 3-hydroxyacyl-CoA dehydrogenase / enoyl-CoA hydratase / 3-hydroxybutyryl-CoA epimerase / enoyl-CoA isomerase: fadB; 3-hydroxyacyl-CoA dehydrogenase: AU14_10575.
(12) 3-Oxododecanoyl-CoA <=> Decanoyl-CoA + Acetyl-CoA. Reaction R04742. No gene is listed for this step.
(13) Decanoyl-CoA <=> trans-Dec-2-enoyl-CoA. Decanoyl-CoA + FAD <=> trans-Dec-2-enoyl-CoA + FADH2 (R04754, EC 1.3.8.7, 1.3.8.8). Catalysed by acyl-CoA dehydrogenase: AU14_09775, AU14_16170, AU14_18630; long-chain-acyl-CoA dehydrogenase: AU14_09035, AU14_10405.
(14) trans-Dec-2-enoyl-CoA <=> (S)-Hydroxydecanoyl-CoA. (S)-Hydroxydecanoyl-CoA <=> trans-Dec-2-enoyl-CoA + H2O (R04744, EC 4.2.1.17). Catalysed by enoyl-CoA hydratase: AU14_15340; 3-hydroxyacyl-CoA dehydrogenase / enoyl-CoA hydratase / 3-hydroxybutyryl-CoA epimerase / enoyl-CoA isomerase: fadB.
(15) (S)-Hydroxydecanoyl-CoA <=> 3-Oxodecanoyl-CoA. (S)-Hydroxydecanoyl-CoA + NAD+ <=> 3-Oxodecanoyl-CoA + NADH + H+ (R04743, EC 1.1.1.35). Catalysed by 3-hydroxyacyl-CoA dehydrogenase: AU14_10575.
(16) 3-Oxodecanoyl-CoA <=> Octanoyl-CoA + Acetyl-CoA. Reaction R03778. No gene is listed for this step.
(17) Octanoyl-CoA <=> trans-Oct-2-enoyl-CoA. Octanoyl-CoA + FAD <=> trans-Oct-2-enoyl-CoA + FADH2 (R03777, EC 1.3.8.7, 1.3.8.8). Catalysed by acyl-CoA dehydrogenase: AU14_09775, AU14_16170, AU14_18630; long-chain-acyl-CoA dehydrogenase: AU14_09035, AU14_10405.
(18) trans-Oct-2-enoyl-CoA <=> (S)-3-Hydroxyoctanoyl-CoA. (S)-3-Hydroxyoctanoyl-CoA <=> trans-Oct-2-enoyl-CoA + H2O (R04746, EC 4.2.1.17). Catalysed by enoyl-CoA hydratase: AU14_15340; 3-hydroxyacyl-CoA dehydrogenase / enoyl-CoA hydratase / 3-hydroxybutyryl-CoA epimerase / enoyl-CoA isomerase: fadB.
(19) (S)-3-Hydroxyoctanoyl-CoA <=> 3-Oxooctanoyl-CoA. (S)-3-Hydroxyoctanoyl-CoA + NAD+ <=> 3-Oxooctanoyl-CoA + NADH + H+ (R04745, EC 1.1.1.35). Catalysed by 3-hydroxyacyl-CoA dehydrogenase / enoyl-CoA hydratase / 3-hydroxybutyryl-CoA epimerase / enoyl-CoA isomerase: fadB; 3-hydroxyacyl-CoA dehydrogenase: AU14_10575.
(20) 3-Oxooctanoyl-CoA <=> Hexanoyl-CoA + Acetyl-CoA. Reaction R04747. No gene is listed for this step.
(21) Hexanoyl-CoA <=> trans-Hex-2-enoyl-CoA. Hexanoyl-CoA + FAD <=> trans-Hex-2-enoyl-CoA + FADH2 (R04751, EC 1.3.8.7, 1.3.8.8). Catalysed by acyl-CoA dehydrogenase: AU14_09775, AU14_16170, AU14_18630; long-chain-acyl-CoA dehydrogenase: AU14_09035, AU14_10405.
(22) trans-Hex-2-enoyl-CoA <=> (S)-Hydroxyhexanoyl-CoA. (S)-Hydroxyhexanoyl-CoA <=> trans-Hex-2-enoyl-CoA + H2O (R04749, EC 4.2.1.17). Catalysed by enoyl-CoA hydratase: AU14_15340; 3-hydroxyacyl-CoA dehydrogenase / enoyl-CoA hydratase / 3-hydroxybutyryl-CoA epimerase / enoyl-CoA isomerase: fadB.
(23) (S)-Hydroxyhexanoyl-CoA <=> 3-Oxohexanoyl-CoA. (S)-Hydroxyhexanoyl-CoA + NAD+ <=> 3-Oxohexanoyl-CoA + NADH + H+ (R04748, EC 1.1.1.35). Catalysed by 3-hydroxyacyl-CoA dehydrogenase / enoyl-CoA hydratase / 3-hydroxybutyryl-CoA epimerase / enoyl-CoA isomerase: fadB; 3-hydroxyacyl-CoA dehydrogenase: AU14_10575.
(24) 3-Oxohexanoyl-CoA <=> Butanoyl-CoA + Acetyl-CoA. Acetyl-CoA + Butanoyl-CoA <=> CoA + 3-Oxohexanoyl-CoA (R01177, EC 2.3.1.9). Catalysed by acetyl-CoA C-acetyltransferase: AU14_04605, AU14_10410, AU14_12970, AU14_17980.
(25) Butanoyl-CoA <=> Crotonoyl-CoA. Butanoyl-CoA + FAD <=> FADH2 + Crotonoyl-CoA (R01175, EC 1.3.8.7). Catalysed by acyl-CoA dehydrogenase: AU14_09775, AU14_16170, AU14_18630.
(26) Crotonoyl-CoA <=> (S)-3-Hydroxybutanoyl-CoA. (S)-3-Hydroxybutanoyl-CoA <=> Crotonoyl-CoA + H2O (R03026, EC 4.2.1.17). Catalysed by enoyl-CoA hydratase: AU14_15340; 3-hydroxyacyl-CoA dehydrogenase / enoyl-CoA hydratase / 3-hydroxybutyryl-CoA epimerase / enoyl-CoA isomerase: fadB.
(27) (S)-3-Hydroxybutanoyl-CoA <=> Acetoacetyl-CoA. (S)-3-Hydroxybutanoyl-CoA + NAD+ <=> Acetoacetyl-CoA + NADH + H+ (R01975, EC 1.1.1.35). Catalysed by 3-hydroxyacyl-CoA dehydrogenase / enoyl-CoA hydratase / 3-hydroxybutyryl-CoA epimerase / enoyl-CoA isomerase: fadB; 3-hydroxyacyl-CoA dehydrogenase: AU14_10575.
(28) Acetoacetyl-CoA <=> Acetyl-CoA. 2 Acetyl-CoA <=> CoA + Acetoacetyl-CoA (R00238, EC 2.3.1.9). Catalysed by acetyl-CoA C-acetyltransferase: AU14_04605, AU14_10410, AU14_12970, AU14_17980.

Reaction sequence 2:
(1) ADP <=> dADP. dADP + Thioredoxin disulfide + H2O <=> Thioredoxin + ADP (R02017, EC 1.17.4.1). Catalysed by ribonucleoside-diphosphate reductase alpha chain: AU14_15370, AU14_15380; ribonucleoside-diphosphate reductase beta chain: AU14_15385.
(2) dADP <=> dATP. ATP + dADP <=> ADP + dATP (R01137, EC 2.7.4.6). Catalysed by nucleoside-diphosphate kinase: AU14_03120.
(3) New starting compound: GDP <=> dGDP. dGDP + Thioredoxin disulfide + H2O <=> GDP + Thioredoxin (R02019, EC 1.17.4.1). Catalysed by ribonucleoside-diphosphate reductase alpha chain: AU14_15370, AU14_15380; ribonucleoside-diphosphate reductase beta chain: AU14_15385.
(4) dGDP <=> dGTP. ATP + dGDP <=> ADP + dGTP (R01857, EC 2.7.4.6). Catalysed by nucleoside-diphosphate kinase: AU14_03120.
(5) New starting compound: CDP <=> dCDP. dCDP + Thioredoxin disulfide + H2O <=> Thioredoxin + CDP (R02024, EC 1.17.4.1). Catalysed by ribonucleoside-diphosphate reductase alpha chain: AU14_15370, AU14_15380; ribonucleoside-diphosphate reductase beta chain: AU14_15385.
(6) dCDP <=> dCTP. ATP + dCDP <=> ADP + dCTP (R02326, EC 2.7.4.6). Catalysed by nucleoside-diphosphate kinase: AU14_03120.
(7) New starting compound: UDP <=> dUDP. dUDP + Thioredoxin disulfide + H2O <=> Thioredoxin + UDP (R02018, EC 1.17.4.1). Catalysed by ribonucleoside-diphosphate reductase alpha chain: AU14_15370, AU14_15380; ribonucleoside-diphosphate reductase beta chain: AU14_15385.
(8) dUDP <=> dUTP. ATP + dUDP <=> ADP + dUTP (R02331, EC 2.7.4.6). Catalysed by nucleoside-diphosphate kinase: AU14_03120.

Reaction sequence 3:
(1) UDP <=> dUDP. Reaction R02018 (AU14_15370, AU14_15380, AU14_15385), as in step 7 of reaction sequence 2.
(2) dUDP <=> dUTP. Reaction R02331 (AU14_03120), as in step 8 of reaction sequence 2.
(3) dUTP <=> dUMP. dUTP + H2O <=> dUMP + Diphosphate (R02100, EC 3.6.1.23). Catalysed by dUTP diphosphatase: AU14_08280.
(4) dUMP <=> dTMP. dUMP + 5,10-Methylenetetrahydrofolate <=> Dihydrofolate + dTMP (R02101, EC 2.1.1.45). Catalysed by thymidylate synthase: AU14_08880. Alternatively: 5,10-Methylenetetrahydrofolate + dUMP + NADPH + H+ <=> Tetrahydrofolate + dTMP + NADP+ (R06613, EC 2.1.1.148). Catalysed by thymidylate synthase (FAD): AU14_17405.
(5) dTMP <=> dTDP. ATP + dTMP <=> ADP + dTDP (R02094, EC 2.7.4.9). Catalysed by dTMP kinase: tmk (AU14_14585).
(6) dTDP <=> dTTP. ATP + dTDP <=> ADP + dTTP (R02093, EC 2.7.4.6). Catalysed by nucleoside-diphosphate kinase: AU14_03120.

Reaction sequence 4:
(1) UMP <=> UDP. ATP + UMP <=> ADP + UDP (R00158, EC 2.7.4.22). Catalysed by uridylate kinase: AU14_16750.
(2) UDP <=> UTP. ATP + UDP <=> ADP + UTP (R00156, EC 2.7.4.6). Catalysed by nucleoside-diphosphate kinase: AU14_03120.
(3) UTP <=> CTP. ATP + UTP + Ammonia <=> ADP + Orthophosphate + CTP (R00571, EC 6.3.4.2). Catalysed by CTP synthase: pyrG (AU14_17170). Alternatively: ATP + UTP + L-Glutamine + H2O <=> ADP + Orthophosphate + CTP + L-Glutamate (R00573, EC 6.3.4.2). Catalysed by CTP synthase: pyrG.
(4) CTP <=> CDP. ATP + CDP <=> ADP + CTP (R00570, EC 2.7.4.6). Catalysed by nucleoside-diphosphate kinase: AU14_03120.

Reaction sequence 5:
(1) IMP <=> N6-(1,2-Dicarboxyethyl)-AMP. GTP + IMP + L-Aspartate <=> GDP + Orthophosphate + N6-(1,2-Dicarboxyethyl)-AMP (R01135, EC 6.3.4.4). Catalysed by adenylosuccinate synthase: AU14_12070.
(2) N6-(1,2-Dicarboxyethyl)-AMP <=> AMP. N6-(1,2-Dicarboxyethyl)-AMP <=> Fumarate + AMP (R01083, EC 4.3.2.2). Catalysed by adenylosuccinate lyase: AU14_00485.
(3) AMP <=> ADP. ATP + AMP <=> 2 ADP (R00127, EC 2.7.4.3). Catalysed by adenylate kinase: AU14_09645.
(4) ADP <=> ATP. ATP + NDP <=> ADP + Nucleoside triphosphate (R00331, EC 2.7.4.6). Catalysed by nucleoside-diphosphate kinase: AU14_03120.

Reaction sequence 6:
(1) 1,6-Anhydro-N-acetyl-beta-muramate <=> N-Acetylmuramic acid 6-phosphate. ATP + 1,6-Anhydro-N-acetyl-beta-muramate + H2O <=> ADP + N-Acetylmuramic acid 6-phosphate (R12755, EC 2.7.1.170). Catalysed by anhydro-N-acetylmuramic acid kinase: AU14_12020.
(2) N-Acetylmuramic acid 6-phosphate <=> N-Acetylmuramate. N-Acetylmuramic acid 6-phosphate + H2O <=> N-Acetylmuramate + Orthophosphate (R11785, EC 3.1.3.105). Catalysed by N-acetyl-D-muramate 6-phosphate phosphatase: AU14_17760.
(3) N-Acetylmuramate <=> N-Acetylmuramic acid alpha-1-phosphate. N-Acetylmuramate + ATP <=> N-Acetylmuramic acid alpha-1-phosphate + ADP (R11024, EC 2.7.1.221). Catalysed by N-acetylmuramate 1-kinase: AU14_08460.
(4) N-Acetylmuramic acid alpha-1-phosphate <=> UDP-N-acetylmuramate. N-Acetylmuramic acid alpha-1-phosphate + UTP <=> UDP-N-acetylmuramate + Diphosphate (R11025, EC 2.7.7.99). Catalysed by N-acetyl-alpha-D-muramate 1-phosphate uridylyltransferase: AU14_08455.

Reaction sequence 7:
(1) 3-Phospho-D-glycerate <=> 3-Phosphonooxypyruvate. 3-Phospho-D-glycerate + NAD+ <=> 3-Phosphonooxypyruvate + NADH + H+ (R01513, EC 1.1.1.95). Catalysed by D-3-phosphoglycerate dehydrogenase / 2-oxoglutarate reductase: AU14_06460.
(2) 3-Phosphonooxypyruvate <=> O-Phospho-L-serine. O-Phospho-L-serine + 2-Oxoglutarate <=> 3-Phosphonooxypyruvate + L-Glutamate (R04173, EC 2.6.1.52). Catalysed by phosphoserine aminotransferase: AU14_03610.
(3) O-Phospho-L-serine <=> L-Serine. O-Phospho-L-serine + H2O <=> L-Serine + Orthophosphate (R00582, EC 3.1.3.3). Catalysed by phosphoserine phosphatase: AU14_06640; phosphoserine / homoserine phosphotransferase: thrH (AU14_01335).

Reaction sequence 8:
(1) L-Serine <=> O-Acetyl-L-serine. L-Serine + Acetyl-CoA <=> O-Acetyl-L-serine + CoA (R00586, EC 2.3.1.30). Catalysed by serine O-acetyltransferase: AU14_03135.
(2) O-Acetyl-L-serine + Hydrogen sulfide <=> L-Cysteine. O-Acetyl-L-serine + Hydrogen sulfide <=> L-Cysteine + Acetate (R00897, EC 2.5.1.47). Catalysed by cysteine synthase: AU14_07700.

Reaction sequence 9:
(1) Acetyl-CoA <=> Acetyl phosphate. Acetyl-CoA + Orthophosphate <=> CoA + Acetyl phosphate (R00230, EC 2.3.1.8). Catalysed by phosphate acetyltransferase: AU14_03070.
(2) Acetyl phosphate <=> Acetate. ATP + Acetate <=> ADP + Acetyl phosphate (R00315, EC 2.7.2.1). Catalysed by acetate kinase: AU14_03065.

Reaction sequence 10:
(1) L-Proline <=> (S)-1-Pyrroline-5-carboxylate. L-Proline + Quinone <=> (S)-1-Pyrroline-5-carboxylate + Hydroquinone (R01253, EC 1.5.5.2). Catalysed by RHH-type transcriptional regulator, proline utilization regulon repressor / proline dehydrogenase / delta 1-pyrroline-5-carboxylate dehydrogenase: AU14_05860.
(2) (S)-1-Pyrroline-5-carboxylate <=> L-Glutamate 5-semialdehyde. L-Glutamate 5-semialdehyde <=> (S)-1-Pyrroline-5-carboxylate + H2O (R03314). Non-enzymatic.
(3) L-Glutamate 5-semialdehyde <=> L-Glutamate. L-Glutamate 5-semialdehyde + NADP+ + H2O <=> L-Glutamate + NADPH + H+ (R13148, EC 1.2.1.88). Catalysed by RHH-type transcriptional regulator, proline utilization regulon repressor / proline dehydrogenase / delta 1-pyrroline-5-carboxylate dehydrogenase: AU14_05860.

Reaction sequence 11:
(1) UDP-glucose <=> UDP-glucuronate. UDP-glucose + H2O + 2 NAD+ <=> UDP-glucuronate + 2 NADH + 2 H+ (R00286, EC 1.1.1.22). Catalysed by UDPglucose 6-dehydrogenase: AU14_00695.
(2) UDP-glucuronate <=> UDP-D-galacturonate (R01385, EC 5.1.3.6). Catalysed by UDP-glucuronate 4-epimerase: AU14_00820.

Reaction sequence 12:
(1) UDP-glucose <=> UDP-alpha-D-galactose (R00291, EC 5.1.3.2). Catalysed by UDP-glucose 4-epimerase: AU14_00690, AU14_01155.
(2) UDP-alpha-D-galactose <=> UDP-alpha-D-galactofuranose (R00505, EC 5.4.99.9). Catalysed by UDP-galactopyranose mutase: AU14_12605.

Reaction sequence 13 (genes listed for only part of it):
(1) 5-Phospho-alpha-D-ribose 1-diphosphate + L-Glutamine <=> 5-Phosphoribosylamine. Reaction R01072. No gene is listed for this step.
(2) 5-Phosphoribosylamine <=> 5'-Phosphoribosylglycinamide. Reaction R04144. No gene is listed for this step.
(3) 5'-Phosphoribosylglycinamide <=> 5'-Phosphoribosyl-N-formylglycinamide. 10-Formyltetrahydrofolate + 5'-Phosphoribosylglycinamide <=> Tetrahydrofolate + 5'-Phosphoribosyl-N-formylglycinamide (R04325, EC 2.1.2.2). Catalysed by phosphoribosylglycinamide formyltransferase 1: purN (AU14_17040). Alternatively: Formate + ATP + 5'-Phosphoribosylglycinamide <=> ADP + Orthophosphate + 5'-Phosphoribosyl-N-formylglycinamide (R06974, EC 6.3.1.21). Catalysed by phosphoribosylglycinamide formyltransferase 2: purT (AU14_17850).
(4) 5'-Phosphoribosyl-N-formylglycinamide <=> 2-(Formamido)-N1-(5'-phosphoribosyl)acetamidine. ATP + 5'-Phosphoribosyl-N-formylglycinamide + L-Glutamine + H2O <=> ADP + Orthophosphate + 2-(Formamido)-N1-(5'-phosphoribosyl)acetamidine + L-Glutamate (R04463, EC 6.3.5.3). Catalysed by phosphoribosylformylglycinamidine synthase: AU14_17820.
(5) 2-(Formamido)-N1-(5'-phosphoribosyl)acetamidine <=> Aminoimidazole ribotide. ATP + 2-(Formamido)-N1-(5'-phosphoribosyl)acetamidine <=> ADP + Orthophosphate + Aminoimidazole ribotide (R04208, EC 6.3.3.1). Catalysed by phosphoribosylformylglycinamidine cyclo-ligase: AU14_17035.
(6) Aminoimidazole ribotide <=> 5-Carboxyamino-1-(5-phospho-D-ribosyl)imidazole. ATP + Aminoimidazole ribotide + HCO3- <=> ADP + Orthophosphate + 5-Carboxyamino-1-(5-phospho-D-ribosyl)imidazole (R07404, EC 6.3.4.18). Catalysed by 5-(carboxyamino)imidazole ribonucleotide synthase: AU14_12925.
(7) 5-Carboxyamino-1-(5-phospho-D-ribosyl)imidazole <=> 1-(5-Phospho-D-ribosyl)-5-amino-4-imidazolecarboxylate (R07405, EC 5.4.99.18). Catalysed by 5-(carboxyamino)imidazole ribonucleotide mutase: AU14_12930.
(8) 1-(5-Phospho-D-ribosyl)-5-amino-4-imidazolecarboxylate <=> 1-(5'-Phosphoribosyl)-5-amino-4-(N-succinocarboxamide)-imidazole. ATP + 1-(5-Phospho-D-ribosyl)-5-amino-4-imidazolecarboxylate + L-Aspartate <=> ADP + Orthophosphate + 1-(5'-Phosphoribosyl)-5-amino-4-(N-succinocarboxamide)-imidazole (R04591, EC 6.3.2.6). Catalysed by phosphoribosylaminoimidazole-succinocarboxamide synthase: AU14_00810.
(9) 1-(5'-Phosphoribosyl)-5-amino-4-(N-succinocarboxamide)-imidazole <=> 1-(5'-Phosphoribosyl)-5-amino-4-imidazolecarboxamide. 1-(5'-Phosphoribosyl)-5-amino-4-(N-succinocarboxamide)-imidazole <=> Fumarate + 1-(5'-Phosphoribosyl)-5-amino-4-imidazolecarboxamide (R04559, EC 4.3.2.2). Catalysed by adenylosuccinate lyase: AU14_00485.
(10) 1-(5'-Phosphoribosyl)-5-amino-4-imidazolecarboxamide <=> 1-(5'-Phosphoribosyl)-5-formamido-4-imidazolecarboxamide. 10-Formyltetrahydrofolate + 1-(5'-Phosphoribosyl)-5-amino-4-imidazolecarboxamide <=> Tetrahydrofolate + 1-(5'-Phosphoribosyl)-5-formamido-4-imidazolecarboxamide (R04560, EC 2.1.2.3). Catalysed by phosphoribosylaminoimidazolecarboxamide formyltransferase / IMP cyclohydrolase: purH (AU14_18570).
(11) 1-(5'-Phosphoribosyl)-5-formamido-4-imidazolecarboxamide <=> IMP. IMP + H2O <=> 1-(5'-Phosphoribosyl)-5-formamido-4-imidazolecarboxamide (R01127, EC 3.5.4.10). Catalysed by phosphoribosylaminoimidazolecarboxamide formyltransferase / IMP cyclohydrolase: purH.

Reaction sequence 14 (genes listed for only part of it):
(1) GTP <=> Formamidopyrimidine nucleoside triphosphate. GTP + H2O <=> Formamidopyrimidine nucleoside triphosphate (R00428, EC 3.5.4.16). Catalysed by GTP cyclohydrolase IA: AU14_18200.
(2) Formamidopyrimidine nucleoside triphosphate <=> 2,5-Diaminopyrimidine nucleoside triphosphate. Formamidopyrimidine nucleoside triphosphate + H2O <=> 2,5-Diaminopyrimidine nucleoside triphosphate + Formate (R05046, EC 3.5.4.16). Catalysed by GTP cyclohydrolase IA: AU14_18200.
(3) 2,5-Diaminopyrimidine nucleoside triphosphate <=> 2,5-Diamino-6-(5'-triphosphoryl-3',4'-trihydroxy-2'-oxopentyl)-amino-4-oxopyrimidine (R05048, EC 3.5.4.16). Catalysed by GTP cyclohydrolase IA: AU14_18200.
(4) 2,5-Diamino-6-(5'-triphosphoryl-3',4'-trihydroxy-2'-oxopentyl)-amino-4-oxopyrimidine <=> 7,8-Dihydroneopterin 3'-triphosphate. 7,8-Dihydroneopterin 3'-triphosphate + H2O <=> 2,5-Diamino-6-(5'-triphosphoryl-3',4'-trihydroxy-2'-oxopentyl)-amino-4-oxopyrimidine (R04639, EC 3.5.4.16). Catalysed by GTP cyclohydrolase IA: AU14_18200.
(5) 7,8-Dihydroneopterin 3'-triphosphate <=> Dihydroneopterin phosphate. Reaction R04638. No gene is listed for this step.
(6) Dihydroneopterin phosphate <=> 7,8-Dihydroneopterin. Reaction R04621. No gene is listed for this step.
Alternative to steps 5-6: 7,8-Dihydroneopterin 3'-triphosphate <=> 7,8-Dihydroneopterin. 7,8-Dihydroneopterin 3'-triphosphate + 3 H2O <=> 7,8-Dihydroneopterin + 3 Orthophosphate (R04620, EC 3.1.3.1). Catalysed by alkaline phosphatase D: AU14_06305.
(7) 7,8-Dihydroneopterin <=> 6-(Hydroxymethyl)-7,8-dihydropterin. Reaction R03504. No gene is listed for this step.
(8) 6-(Hydroxymethyl)-7,8-dihydropterin <=> 6-Hydroxymethyl-7,8-dihydropterin diphosphate. ATP + 6-(Hydroxymethyl)-7,8-dihydropterin <=> AMP + 6-Hydroxymethyl-7,8-dihydropterin diphosphate (R03503, EC 2.7.6.3). Catalysed by 2-amino-4-hydroxy-6-hydroxymethyldihydropteridine diphosphokinase: AU14_11880.
(9) From the product of step 7: 6-(Hydroxymethyl)-7,8-dihydropterin <=> Dihydropteroate. Reaction R03066. No gene is listed for this step.
(10) From the product of step 8: 6-Hydroxymethyl-7,8-dihydropterin diphosphate <=> Dihydropteroate. Reaction R03067. No gene is listed for this step.
(11) Dihydropteroate <=> Dihydrofolate. ATP + Dihydropteroate + L-Glutamate <=> ADP + Orthophosphate + Dihydrofolate (R02237, EC 6.3.2.12, 6.3.2.17). Catalysed by dihydrofolate synthase / folylpolyglutamate synthase: AU14_01470.
(12) Dihydrofolate <=> Tetrahydrofolate. Tetrahydrofolate + NAD+ <=> Dihydrofolate + NADH + H+ (R00936, EC 1.5.1.3). Catalysed by dihydrofolate reductase: AU14_08885; dihydromonapterin reductase / dihydrofolate reductase: AU14_06790. Alternatively: Tetrahydrofolate + NADP+ <=> Dihydrofolate + NADPH + H+ (R00939, EC 1.5.1.3). Catalysed by dihydrofolate reductase: AU14_08885; dihydromonapterin reductase / dihydrofolate reductase: AU14_06790.

Reaction sequence 15 (genes listed for only part of it):
(1) Acetyl-CoA + Oxaloacetate <=> Citrate. Reaction R00351. No gene is listed for this step.
(2) Citrate <=> Isocitrate. Citrate <=> cis-Aconitate + H2O (R01325, EC 4.2.1.3). Catalysed by aconitate hydratase: AU14_07775. Then: Isocitrate <=> cis-Aconitate + H2O (R01900, EC 4.2.1.3). Catalysed by aconitate hydratase: AU14_07775. Alternatively: Citrate <=> Isocitrate (R01324, EC 4.2.1.3). Catalysed by aconitate hydratase: AU14_07775.
(3) Isocitrate <=> 2-Oxoglutarate. Reaction R01899 then R00268 or R00267 or R00709. No gene is listed for this step.
(4) 2-Oxoglutarate + Enzyme N6-(lipoyl)lysine => [Dihydrolipoyllysine-residue succinyltransferase] S-succinyldihydrolipoyllysine. 2-Oxoglutarate + Thiamin diphosphate <=> 3-Carboxy-1-hydroxypropyl-ThPP + CO2 (R00621, EC 1.2.4.2). Catalysed by 2-oxoglutarate dehydrogenase E1 component: AU14_02945. Then: 3-Carboxy-1-hydroxypropyl-ThPP + Enzyme N6-(lipoyl)lysine <=> [Dihydrolipoyllysine-residue succinyltransferase] S-succinyldihydrolipoyllysine + Thiamin diphosphate (R03316, EC 1.2.4.2). Catalysed by 2-oxoglutarate dehydrogenase E1 component: AU14_02945. Alternatively: 2-Oxoglutarate + Enzyme N6-(lipoyl)lysine <=> [Dihydrolipoyllysine-residue succinyltransferase] S-succinyldihydrolipoyllysine + CO2 (R01700, EC 1.2.4.2). Catalysed by 2-oxoglutarate dehydrogenase E1 component: AU14_02945.
(5) [Dihydrolipoyllysine-residue succinyltransferase] S-succinyldihydrolipoyllysine => Succinyl-CoA + Enzyme N6-(dihydrolipoyl)lysine. Succinyl-CoA + Enzyme N6-(dihydrolipoyl)lysine <=> CoA + [Dihydrolipoyllysine-residue succinyltransferase] S-succinyldihydrolipoyllysine (R02570, EC 2.3.1.61). Catalysed by 2-oxoglutarate dehydrogenase E2 component (dihydrolipoamide succinyltransferase): AU14_02940.
(6) Enzyme N6-(dihydrolipoyl)lysine <=> Enzyme N6-(lipoyl)lysine. Enzyme N6-(dihydrolipoyl)lysine + NAD+ <=> Enzyme N6-(lipoyl)lysine + NADH + H+ (R07618, EC 1.8.1.4). Catalysed by dihydrolipoyl dehydrogenase: AU14_08595.
(7) Succinyl-CoA <=> Succinate. ATP + Succinate + CoA <=> ADP + Orthophosphate + Succinyl-CoA (R00405, EC 6.2.1.5). Catalysed by succinyl-CoA synthetase alpha subunit: AU14_02925; succinyl-CoA synthetase beta subunit: sucC (AU14_02930).
(8) Succinate <=> Fumarate. Quinone + Succinate <=> Hydroquinone + Fumarate (R02164, EC 1.3.5.1). Catalysed by succinate dehydrogenase flavoprotein subunit: sdhA (AU14_02955); succinate dehydrogenase membrane anchor subunit: AU14_02960.
(9) Fumarate <=> (S)-Malate. (S)-Malate <=> Fumarate + H2O (R01082, EC 4.2.1.2). Catalysed by fumarate hydratase, class I: AU14_16615.
(10) (S)-Malate <=> Oxaloacetate. (S)-Malate + Quinone <=> Oxaloacetate + Hydroquinone (R00361, EC 1.1.5.4). Catalysed by malate dehydrogenase (quinone): AU14_04075.

Reaction sequence 16 (genes listed for only part of it):
(1) L-Aspartate <=> 4-Phospho-L-aspartate. ATP + L-Aspartate <=> ADP + 4-Phospho-L-aspartate (R00480, EC 2.7.2.4). Catalysed by aspartate kinase: AU14_07425, AU14_16935.
(2) 4-Phospho-L-aspartate <=> L-Aspartate 4-semialdehyde. L-Aspartate 4-semialdehyde + Orthophosphate + NADP+ <=> 4-Phospho-L-aspartate + NADPH + H+ (R02291, EC 1.2.1.11). Catalysed by aspartate-semialdehyde dehydrogenase: AU14_01435.
(3) L-Aspartate 4-semialdehyde <=> (2S,4S)-4-Hydroxy-2,3,4,5-tetrahydrodipicolinate. L-Aspartate 4-semialdehyde + Pyruvate <=> (2S,4S)-4-Hydroxy-2,3,4,5-tetrahydrodipicolinate + H2O (R10147, EC 4.3.3.7). Catalysed by 4-hydroxy-tetrahydrodipicolinate synthase: AU14_00800.
(4) (2S,4S)-4-Hydroxy-2,3,4,5-tetrahydrodipicolinate <=> 2,3,4,5-Tetrahydrodipicolinate. 2,3,4,5-Tetrahydrodipicolinate + NAD+ + H2O <=> (2S,4S)-4-Hydroxy-2,3,4,5-tetrahydrodipicolinate + NADH + H+ (R04198, EC 1.17.1.8). Catalysed by 4-hydroxy-tetrahydrodipicolinate reductase: AU14_04165. Alternatively: 2,3,4,5-Tetrahydrodipicolinate + NADP+ + H2O <=> (2S,4S)-4-Hydroxy-2,3,4,5-tetrahydrodipicolinate + NADPH + H+ (R04199, EC 1.17.1.8). Catalysed by 4-hydroxy-tetrahydrodipicolinate reductase: AU14_04165.
(5) 2,3,4,5-Tetrahydrodipicolinate <=> N-Succinyl-2-L-amino-6-oxoheptanedioate. Succinyl-CoA + 2,3,4,5-Tetrahydrodipicolinate + H2O <=> CoA + N-Succinyl-2-L-amino-6-oxoheptanedioate (R04365, EC 2.3.1.117). Catalysed by 2,3,4,5-tetrahydropyridine-2,6-dicarboxylate N-succinyltransferase: AU14_16715.
(6) N-Succinyl-2-L-amino-6-oxoheptanedioate <=> N-Succinyl-LL-2,6-diaminoheptanedioate. N-Succinyl-LL-2,6-diaminoheptanedioate + 2-Oxoglutarate <=> N-Succinyl-2-L-amino-6-oxoheptanedioate + L-Glutamate (R04475, EC 2.6.1.17). Catalysed by N-succinyldiaminopimelate aminotransferase: AU14_16725.
(7) N-Succinyl-LL-2,6-diaminoheptanedioate <=> LL-2,6-Diaminoheptanedioate. N-Succinyl-LL-2,6-diaminoheptanedioate + H2O <=> Succinate + LL-2,6-Diaminoheptanedioate (R02734, EC 3.5.1.18). Catalysed by succinyl-diaminopimelate desuccinylase: AU14_16710.
(8) LL-2,6-Diaminoheptanedioate <=> meso-2,6-Diaminoheptanedioate. Reaction R02735. No gene is listed for this step.
(9) meso-2,6-Diaminoheptanedioate <=> L-Lysine. Reaction R00451. No gene is listed for this step.

Reaction sequence 17 (genes listed for only part of it):
(1) Malonyl-[acyl-carrier protein] <=> Malonyl-[acp] methyl ester. S-Adenosyl-L-methionine + Malonyl-[acyl-carrier protein] <=> S-Adenosyl-L-homocysteine + Malonyl-[acp] methyl ester (R09543, EC 2.1.1.197). Catalysed by malonyl-CoA O-methyltransferase: AU14_12120.
(2) Malonyl-[acp] methyl ester <=> 3-Ketoglutaryl-[acp] methyl ester. Malonyl-[acp] methyl ester + Malonyl-[acyl-carrier protein] <=> 3-Ketoglutaryl-[acp] methyl ester + CO2 + Acyl-carrier protein (R10115, EC 2.3.1.41). Catalysed by 3-oxoacyl-[acyl-carrier-protein] synthase I: AU14_09105.
(3) 3-Ketoglutaryl-[acp] methyl ester <=> 3-Hydroxyglutaryl-[acp] methyl ester. 3-Ketoglutaryl-[acp] methyl ester + NADPH + H+ <=> 3-Hydroxyglutaryl-[acp] methyl ester + NADP+ (R10116, EC 1.1.1.100). Catalysed by 3-oxoacyl-[acyl-carrier protein] reductase: fabG (AU14_12870), fabG (AU14_12965).
(4) 3-Hydroxyglutaryl-[acp] methyl ester <=> Enoylglutaryl-[acp] methyl ester. 3-Hydroxyglutaryl-[acp] methyl ester <=> Enoylglutaryl-[acp] methyl ester + H2O (R10117, EC 4.2.1.59). Catalysed by 3-hydroxyacyl-[acyl-carrier-protein] dehydratase: AU14_16795.
(5) Enoylglutaryl-[acp] methyl ester <=> Glutaryl-[acp] methyl ester. Reaction R10118. No gene is listed for this step.
(6) Glutaryl-[acp] methyl ester <=> 3-Ketopimeloyl-[acp] methyl ester. Glutaryl-[acp] methyl ester + Malonyl-[acyl-carrier protein] <=> 3-Ketopimeloyl-[acp] methyl ester + CO2 + Acyl-carrier protein (R10119, EC 2.3.1.41). Catalysed by 3-oxoacyl-[acyl-carrier-protein] synthase I: AU14_09105.
(7) 3-Ketopimeloyl-[acp] methyl ester <=> 3-Hydroxypimeloyl-[acp] methyl ester. 3-Ketopimeloyl-[acp] methyl ester + NADPH + H+ <=> 3-Hydroxypimeloyl-[acp] methyl ester + NADP+ (R10120, EC 1.1.1.100). Catalysed by 3-oxoacyl-[acyl-carrier protein] reductase: fabG.
(8) 3-Hydroxypimeloyl-[acp] methyl ester <=> Enoylpimeloyl-[acp] methyl ester. 3-Hydroxypimeloyl-[acp] methyl ester <=> Enoylpimeloyl-[acp] methyl ester + H2O (R10121, EC 4.2.1.59). Catalysed by 3-hydroxyacyl-[acyl-carrier-protein] dehydratase: AU14_16795.
(9) Enoylpimeloyl-[acp] methyl ester <=> Pimeloyl-[acyl-carrier protein] methyl ester. Reaction R10122. No gene is listed for this step.
(10) Pimeloyl-[acyl-carrier protein] methyl ester <=> Pimeloyl-[acyl-carrier protein]. Pimeloyl-[acyl-carrier protein] methyl ester + H2O <=> Pimeloyl-[acyl-carrier protein] + Methanol (R09725, EC 3.1.1.85). Catalysed by pimeloyl-[acyl-carrier protein] methyl ester esterase: AU14_08395.

Reaction sequence 18 (genes listed for only part of it):
(1) 5-Phospho-alpha-D-ribose 1-diphosphate <=> 1-(5-Phospho-D-ribosyl)-ATP. 1-(5-Phospho-D-ribosyl)-ATP + Diphosphate <=> ATP + 5-Phospho-alpha-D-ribose 1-diphosphate (R01071, EC 2.4.2.17). Catalysed by ATP phosphoribosyltransferase: hisG (AU14_12390).
(2) 1-(5-Phospho-D-ribosyl)-ATP <=> Phosphoribosyl-AMP. 1-(5-Phospho-D-ribosyl)-ATP + H2O <=> Phosphoribosyl-AMP + Diphosphate (R04035, EC 3.6.1.31). Catalysed by phosphoribosyl-ATP pyrophosphohydrolase: AU14_18740.
(3) Phosphoribosyl-AMP <=> 5-(5-Phospho-D-ribosylaminoformimino)-1-(5-phosphoribosyl)-imidazole-4-carboxamide. Phosphoribosyl-AMP + H2O <=> 5-(5-Phospho-D-ribosylaminoformimino)-1-(5-phosphoribosyl)-imidazole-4-carboxamide (R04037, EC 3.5.4.19). Catalysed by phosphoribosyl-AMP cyclohydrolase: hisI (AU14_18745).
(4) 5-(5-Phospho-D-ribosylaminoformimino)-1-(5-phosphoribosyl)-imidazole-4-carboxamide <=> N-(5'-Phospho-D-1'-ribulosylformimino)-5-amino-1-(5''-phospho-D-ribosyl)-4-imidazolecarboxamide. Reaction R04640. No gene is listed for this step.

The pathway described above: Metabolic pathways - Marinobacter similis
KEGG pathway msx01100
Class: Pathway map
